Biosynthesis of unsaturated fatty acids - Pseudomonas putida GB-1
KEGG pathway ppg01040
Organism: Pseudomonas putida GB-1 (Prokaryotes > Bacteria > other Gammaproteobacteria > Pseudomonas)
Derived from the reference map by orthology, which does not show that the pathway is active here.
Class: Metabolism > Lipid metabolism

## Reactions
* Palmitoyl-CoA => Hexadecanoic acid. Palmitoyl-CoA + H2O <=> CoA + Hexadecanoic acid (R01274, EC 3.1.2.2, 3.1.2.20, 3.1.2.-). Catalysed by acyl-CoA thioesterase I: PputGB1_1920; acyl-CoA thioesterase II: PputGB1_4774; acyl-CoA thioesterase: PputGB1_5380.
* Stearoyl-CoA => Oleoyl-CoA. Stearoyl-CoA + 2 Ferrocytochrome b5 + Oxygen + 2 H+ <=> Oleoyl-CoA + 2 Ferricytochrome b5 + 2 H2O (R02222, EC 1.14.19.1). Catalysed by stearoyl-CoA desaturase (Delta-9 desaturase): PputGB1_0241.
* Palmitoyl-CoA => Palmitoleoyl-CoA. Palmitoyl-CoA + 2 Ferrocytochrome b5 + Oxygen + 2 H+ <=> Palmitoleoyl-CoA + 2 Ferricytochrome b5 + 2 H2O (R12173, EC 1.14.19.1). Catalysed by stearoyl-CoA desaturase (Delta-9 desaturase): PputGB1_0241.
